# Metabolic pathways - Streptomyces pristinaespiralis (part 6 of 9)
KEGG pathway spri01100
Organism: Streptomyces pristinaespiralis (Prokaryotes > Bacteria > Actinomycetota > Streptomyces)
Genes are placed on KEGG's reference pathway by orthology. The organism may not use every step.

[Further reactions]
- 5,10-Methylenetetrahydromethanopterin <=> 5-Methyl-5,6,7,8-tetrahydromethanopterin. 5,10-Methylenetetrahydromethanopterin + Reduced coenzyme F420 <=> 5-Methyl-5,6,7,8-tetrahydromethanopterin + Coenzyme F420 (R04464, EC 1.5.98.2). Catalysed by 5,10-methylenetetrahydromethanopterin reductase: SPRI_3761, SPRI_6783.
- (6Z,9Z,12Z,15Z,18Z,21Z)-Tetracosahexaenoyl-CoA => (2E,6Z,9Z,12Z,15Z,18Z,21Z)-Tetracosaheptaenoyl-CoA. (6Z,9Z,12Z,15Z,18Z,21Z)-Tetracosahexaenoyl-CoA + Oxygen <=> (2E,6Z,9Z,12Z,15Z,18Z,21Z)-Tetracosaheptaenoyl-CoA + Hydrogen peroxide (R07934, EC 1.3.3.6). Catalysed by acyl-CoA oxidase: SPRI_0322, SPRI_7031.
- (6Z,9Z,12Z,15Z,18Z)-Tetracosapentaenoyl-CoA => (2E,6Z,9Z,12Z,15Z,18Z)-Tetracosahexaenoyl-CoA. (6Z,9Z,12Z,15Z,18Z)-Tetracosapentaenoyl-CoA + Oxygen <=> (2E,6Z,9Z,12Z,15Z,18Z)-Tetracosahexaenoyl-CoA + Hydrogen peroxide (R07950, EC 1.3.3.6). Catalysed by acyl-CoA oxidase: SPRI_0322, SPRI_7031.
- N-Acetyl-L-citrulline <=> L-Citrulline. N-Acetyl-L-citrulline + H2O <=> Acetate + L-Citrulline (R09107, EC 3.5.1.16). Catalysed by acetylornithine deacetylase: SPRI_3642.
- Anthraniloyl-CoA <=> 2-Methylquinolin-4-ol. Anthraniloyl-CoA + 2 Malonyl-CoA <=> 2-Methylquinolin-4-ol + 3 CO2 + 3 CoA (R12049, EC 2.3.1.-). Catalysed by acyl carrier protein: SPRI_5070.
- Indoleglycerol phosphate <=> Indole. Indoleglycerol phosphate <=> Indole + D-Glyceraldehyde 3-phosphate (R02340, EC 4.2.1.20). Catalysed by tryptophan synthase alpha chain: SPRI_0227, SPRI_5472, SPRI_7126; tryptophan synthase beta chain: SPRI_5471.
- Acetate <=> Acetyl-CoA. ATP + Acetate + CoA <=> AMP + Diphosphate + Acetyl-CoA (R00235, EC 6.2.1.1). Catalysed by acetyl-CoA synthetase: SPRI_1579, SPRI_3529.
- D-Glucose 1-phosphate <=> UDP-glucose. UTP + D-Glucose 1-phosphate <=> Diphosphate + UDP-glucose (R00289, EC 2.7.7.9). Catalysed by UTP--glucose-1-phosphate uridylyltransferase: SPRI_4360.
- L-Gulonate <=> L-Gulono-1,4-lactone. L-Gulono-1,4-lactone + H2O <=> L-Gulonate (R02933, EC 3.1.1.17). Catalysed by gluconolactonase: SPRI_6246.
- 5,10-Methylenetetrahydrofolate <=> 5-Methyltetrahydrofolate. 5-Methyltetrahydrofolate + NAD+ <=> 5,10-Methylenetetrahydrofolate + NADH + H+ (R07168, EC 1.5.1.54). Catalysed by methylenetetrahydrofolate reductase (NADH): SPRI_0179, SPRI_5398, SPRI_7174.
- 2-Oxo-3-hydroxy-4-phosphobutanoate <=> O-Phospho-4-hydroxy-L-threonine. O-Phospho-4-hydroxy-L-threonine + 2-Oxoglutarate <=> 2-Oxo-3-hydroxy-4-phosphobutanoate + L-Glutamate (R05085, EC 2.6.1.52). Catalysed by phosphoserine aminotransferase: SPRI_4200.
- Pyridoxine phosphate <=> Pyridoxal phosphate. Pyridoxine phosphate + Oxygen <=> Hydrogen peroxide + Pyridoxal phosphate (R00278, EC 1.4.3.5). Catalysed by pyridoxamine 5'-phosphate oxidase: SPRI_4217, SPRI_4263.
- L-4-Hydroxyphenylglycine + L-Arginine + L-Serine <=> Nocardicin G. 5 ATP + 3 L-4-Hydroxyphenylglycine + L-Arginine + L-Serine + H2O <=> 5 AMP + 5 Diphosphate + Nocardicin G + L-4-Hydroxyphenylglycyl-L-arginine (R10880). Catalysed by MbtH protein: SPRI_0188, SPRI_0935, SPRI_7165.
- D-Galactonate <=> 2-Dehydro-3-deoxy-D-galactonate. D-Galactonate <=> 2-Dehydro-3-deoxy-D-galactonate + H2O (R03033, EC 4.2.1.6). Catalysed by galactonate dehydratase: SPRI_6597.
- O-Phospho-L-serine <=> N-[(2S)-2-Amino-2-carboxyethyl]-L-glutamate. O-Phospho-L-serine + L-Glutamate <=> N-[(2S)-2-Amino-2-carboxyethyl]-L-glutamate + Orthophosphate (R11705, EC 2.5.1.140). Catalysed by N-(2-amino-2-carboxyethyl)-L-glutamate synthase: SPRI_5661.
- Thiamin monophosphate <=> Thiamine. Thiamin monophosphate + H2O <=> Thiamine + Orthophosphate (R02135, EC 3.1.3.100). Catalysed by ribosome biogenesis GTPase / thiamine phosphate phosphatase: SPRI_1625, SPRI_2661.
- 2-trans,6-trans-Farnesal <=> Farnesoic acid. 2-trans,6-trans-Farnesal + NAD+ + H2O <=> Farnesoic acid + NADH + H+ (R08146, EC 1.2.1.3). Catalysed by aldehyde dehydrogenase (NAD+): SPRI_0414, SPRI_2965, SPRI_3441, SPRI_5176, SPRI_5835, SPRI_6474.
- (S)-Malate <=> Glyoxylate. (S)-Malate + CoA <=> Acetyl-CoA + H2O + Glyoxylate (R00472, EC 2.3.3.9). Catalysed by malate synthase: SPRI_1442.
- Maleic acid <=> Fumarate (R01087, EC 5.2.1.1). Catalysed by maleate isomerase: SPRI_4712, SPRI_6098.
- L-Threonine <=> 2-Oxobutanoate. L-Threonine <=> 2-Oxobutanoate + Ammonia (R00996, EC 4.3.1.19). Catalysed by threonine dehydratase: SPRI_2926.
- (Gal)1 (GlcNAc)2 (S)1 <=> (Gal)1 (GlcNAc)1 (S)1. G13074 + H2O <=> G01391 + N-Acetyl-D-glucosamine (R07809, EC 3.2.1.52). Catalysed by hexosaminidase: SPRI_0736, SPRI_3026, SPRI_4599, SPRI_4756.
- (Gal)1 (GlcNAc)2 (S)2 <=> (Gal)1 (GlcNAc)1 (S)1. G13073 + H2O <=> G01391 + N-Acetyl-D-glucosamine 6-sulfate (R07810, EC 3.2.1.52). Catalysed by hexosaminidase: SPRI_0736, SPRI_3026, SPRI_4599, SPRI_4756.
- L-Cystathionine <=> L-Cysteine. L-Cystathionine + H2O <=> L-Cysteine + Ammonia + 2-Oxobutanoate (R01001, EC 4.4.1.1). Catalysed by cystathionine gamma-lyase: SPRI_3832.
- N-Acetyl-D-mannosamine 6-phosphate <=> N-Acetylneuraminate 9-phosphate. N-Acetylneuraminate 9-phosphate + Orthophosphate <=> N-Acetyl-D-mannosamine 6-phosphate + Phosphoenolpyruvate + H2O (R04435, EC 2.5.1.56). Catalysed by N-acetylneuraminate synthase: SPRI_2992.
- Very-long-chain acyl-CoA <=> Very-long-chain alpha-carboxyacyl-CoA. ATP + Very-long-chain acyl-CoA + HCO3- <=> ADP + Orthophosphate + Very-long-chain alpha-carboxyacyl-CoA (R13256, EC 6.4.1.-). Catalysed by acetyl-CoA/propionyl-CoA/long-chain acyl-CoA carboxylase, biotin carboxylase, biotin carboxyl carrier protein: SPRI_0389, SPRI_2955; propionyl-CoA/long-chain acyl-CoA carboxylase carboxyl transferase subunit: SPRI_0392, SPRI_2948; acyl-CoA carboxylase epsilon subunit: SPRI_2949.
- (2R)-O-Phospho-3-sulfolactate <=> (2R)-3-Sulfolactate. (2R)-O-Phospho-3-sulfolactate + H2O <=> (2R)-3-Sulfolactate + Orthophosphate (R05789, EC 3.1.3.71). Catalysed by 2-phosphosulfolactate phosphatase: SPRI_6758, SPRI_6832.
- (2R)-3-Sulfolactate <=> 3-Sulfopyruvate. (2R)-3-Sulfolactate + NAD+ <=> 3-Sulfopyruvate + NADH + H+ (R07136, EC 1.1.1.37). Catalysed by malate dehydrogenase: SPRI_3065.
- L-2-Aminoadipate <=> LysW-gamma-L-alpha-aminoadipate. L-2-Aminoadipate + alpha-Aminoadipate carrier protein LysW + ATP <=> LysW-gamma-L-alpha-aminoadipate + ADP + Orthophosphate (R09775, EC 6.3.2.43). Catalysed by [lysine-biosynthesis-protein LysW]---L-2-aminoadipate ligase: SPRI_3646.
- LysW-gamma-L-alpha-aminoadipyl 6-phosphate <=> LysW-gamma-L-alpha-aminoadipate 6-semialdehyde. LysW-gamma-L-alpha-aminoadipyl 6-phosphate + NADPH + H+ <=> LysW-gamma-L-alpha-aminoadipate 6-semialdehyde + NADP+ + Orthophosphate (R09777, EC 1.2.1.103). Catalysed by [amino group carrier protein]-6-phospho-L-2-aminoadipate/5-phospho-L-glutamate reductase: SPRI_3643.
- Propanoyl-CoA <=> Propenoyl-CoA. Propanoyl-CoA + Oxygen <=> Propenoyl-CoA + Hydrogen peroxide (R12356, EC 1.3.3.6). Catalysed by acyl-CoA oxidase: SPRI_0322, SPRI_7031.
- 3-Oxopropanoate <=> Acetyl-CoA. 3-Oxopropanoate + CoA + NAD+ <=> Acetyl-CoA + CO2 + NADH + H+ (R00705, EC 1.2.1.18, 1.2.1.27). Catalysed by malonate-semialdehyde dehydrogenase (acetylating) / methylmalonate-semialdehyde dehydrogenase: SPRI_4821.
- 3-Oxopropanoate <=> Acetyl-CoA. 3-Oxopropanoate + CoA + NADP+ <=> Acetyl-CoA + CO2 + NADPH + H+ (R00706, EC 1.2.1.18). Catalysed by malonate-semialdehyde dehydrogenase (acetylating) / methylmalonate-semialdehyde dehydrogenase: SPRI_4821.
- N-Acylsphingosine <=> Sphingosine. N-Acylsphingosine + H2O <=> Fatty acid + Sphingosine (R01494, EC 3.5.1.23). Catalysed by neutral ceramidase: SPRI_6615.
- LysW-L-glutamyl 5-phosphate <=> LysW-L-glutamate 5-semialdehyde. LysW-L-glutamyl 5-phosphate + NADPH + H+ <=> LysW-L-glutamate 5-semialdehyde + NADP+ + Orthophosphate (R10931, EC 1.2.1.106). Catalysed by [amino group carrier protein]-6-phospho-L-2-aminoadipate/5-phospho-L-glutamate reductase: SPRI_3643.
- Reduced FMN <=> FMN. Reduced FMN + NAD+ <=> FMN + NADH + H+ (R05705, EC 1.5.1.-). Catalysed by flavin reductase ActVB: SPRI_0289, SPRI_7064.
- (GalNAc)2 (GlcA)1 (S)1 <=> DWA-2. G13043 + H2O <=> DWA-2 + N-Acetylgalactosamine (R07824, EC 3.2.1.35). Catalysed by hyaluronoglucosaminidase: SPRI_1498, SPRI_4862.
- Acetoacetate <=> (R)-3-Hydroxybutanoate. (R)-3-Hydroxybutanoate + NAD+ <=> Acetoacetate + NADH + H+ (R01361, EC 1.1.1.30). Catalysed by 3-hydroxybutyrate dehydrogenase: SPRI_6463.
- dTDP-4-oxo-2,6-dideoxy-D-allose <=> dTDP-4-oxo-2,6-dideoxy-L-mannose (R06433, EC 5.1.3.-). Catalysed by 5-epimerase: SPRI_0240, SPRI_7113.
- dTDP-3,4-dioxo-2,6-dideoxy-D-glucose <=> dTDP-4-oxo-2,6-dideoxy-D-glucose. dTDP-3,4-dioxo-2,6-dideoxy-D-glucose + NADPH + H+ <=> dTDP-4-oxo-2,6-dideoxy-D-glucose + NADP+ (R05526, EC 1.1.1.384). Catalysed by dTDP-3,4-didehydro-2,6-dideoxy-alpha-D-glucose 3-reductase: SPRI_0254, SPRI_7099.
- dTDP-3-N,N-dimethylamino-2,3,6-trideoxy-4-keto-D-glucose <=> dTDP-3-N,N-dimethylamino-4-oxo-2,3,6-trideoxy-L-allose (R11046, EC 5.1.3.-). Catalysed by 5-epimerase: SPRI_0240, SPRI_7113.
- 3-Aminopropanal <=> beta-Alanine. 3-Aminopropanal + NAD+ + H2O <=> beta-Alanine + NADH + H+ (R00904, EC 1.2.1.3). Catalysed by aldehyde dehydrogenase (NAD+): SPRI_0414, SPRI_2965, SPRI_3441, SPRI_5176, SPRI_5835, SPRI_6474.
- 8-Amino-7-(carboxyamino)nonanoate <=> Dethiobiotin. 8-Amino-7-(carboxyamino)nonanoate + ATP <=> Dethiobiotin + ADP + Orthophosphate (R12934, EC 6.3.3.3). Catalysed by dethiobiotin synthetase: SPRI_6289.
- D-Glucose 1-phosphate <=> CDP-glucose. CTP + D-Glucose 1-phosphate <=> Diphosphate + CDP-glucose (R00956, EC 2.7.7.33). Catalysed by glucose-1-phosphate cytidylyltransferase: SPRI_2011.
- UDP-N-acetyl-alpha-D-glucosamine <=> UDP-N-acetyl-2-amino-2-deoxy-D-glucuronate. UDP-N-acetyl-alpha-D-glucosamine + 2 NAD+ + H2O <=> UDP-N-acetyl-2-amino-2-deoxy-D-glucuronate + 2 NADH + 2 H+ (R00421, EC 1.1.1.136). Catalysed by UDP-N-acetyl-D-glucosamine dehydrogenase: SPRI_3113.
- Decaprenol phosphate + UDP-N-acetyl-D-glucosamine <=> GlcNAc-pyrophosphoryldecaprenol. UDP-N-acetyl-D-glucosamine + Decaprenol phosphate <=> UMP + GlcNAc-pyrophosphoryldecaprenol (R12075, EC 2.7.8.35). Catalysed by UDP-GlcNAc:undecaprenyl-phosphate/decaprenyl-phosphate GlcNAc-1-phosphate transferase: SPRI_2525.
- GDP-4-dehydro-6-deoxy-D-mannose <=> GDP-4-amino-4,6-dideoxy-alpha-D-mannose. GDP-4-amino-4,6-dideoxy-alpha-D-mannose + 2-Oxoglutarate <=> GDP-4-dehydro-6-deoxy-D-mannose + L-Glutamate (R10460, EC 2.6.1.102). Catalysed by perosamine synthetase: SPRI_0310, SPRI_3644, SPRI_7043.
- 1D-myo-Inositol 3-phosphate <=> myo-Inositol. 1D-myo-Inositol 3-phosphate + H2O <=> myo-Inositol + Orthophosphate (R01187, EC 3.1.3.25). Catalysed by myo-inositol-1(or 4)-monophosphatase: SPRI_2046, SPRI_6956.
- N4-Acetylaminobutanal <=> 4-Acetamidobutanoate. N4-Acetylaminobutanal + NAD+ + H2O <=> 4-Acetamidobutanoate + NADH + H+ (R05050, EC 1.2.1.3). Catalysed by aldehyde dehydrogenase (NAD+): SPRI_0414, SPRI_2965, SPRI_3441, SPRI_5176, SPRI_5835, SPRI_6474.
- L-Tyrosine <=> 3,4-Dihydroxy-L-phenylalanine. L-Tyrosine + Oxygen <=> 3,4-Dihydroxy-L-phenylalanine + H2O (R00731, EC 1.14.18.1). Catalysed by tyrosinase: SPRI_2876.
- 2-Oxo-2,3-dihydrofuran-5-acetate <=> 3-Oxoadipate. 2-Oxo-2,3-dihydrofuran-5-acetate + H2O <=> 3-Oxoadipate (R02991, EC 3.1.1.24). Catalysed by 3-oxoadipate enol-lactonase: SPRI_3036, SPRI_6556; 3-oxoadipate enol-lactonase / 4-carboxymuconolactone decarboxylase: SPRI_1384.
- 1-Acyl-sn-glycerol 3-phosphate <=> Phosphatidate. Phosphatidate + CoA <=> 1-Acyl-sn-glycerol 3-phosphate + Acyl-CoA (R02241, EC 2.3.1.51). Catalysed by 1-acyl-sn-glycerol-3-phosphate acyltransferase: SPRI_5377, SPRI_5767, SPRI_5998, SPRI_6307.
- cis-4-Hydroxy-D-proline <=> 1-Pyrroline-4-hydroxy-2-carboxylate. cis-4-Hydroxy-D-proline + Acceptor <=> 1-Pyrroline-4-hydroxy-2-carboxylate + Reduced acceptor (R11428, EC 1.5.99.-). Catalysed by D-hydroxyproline dehydrogenase subunit beta: SPRI_1203; D-hydroxyproline dehydrogenase subunit alpha: SPRI_1202.
- 1-Pyrroline-4-hydroxy-2-carboxylate <=> 2,5-Dioxopentanoate. 1-Pyrroline-4-hydroxy-2-carboxylate + H2O <=> 2,5-Dioxopentanoate + Ammonia (R02280, EC 3.5.4.22). Catalysed by 1-pyrroline-4-hydroxy-2-carboxylate deaminase: SPRI_1201.
- 2,5-Dioxopentanoate <=> 2-Oxoglutarate. 2,5-Dioxopentanoate + NADP+ + H2O <=> 2-Oxoglutarate + NADPH + H+ (R00264, EC 1.2.1.3). Catalysed by aldehyde dehydrogenase (NAD+): SPRI_0414, SPRI_2965, SPRI_3441, SPRI_5176, SPRI_5835, SPRI_6474.
- delta-Carotene <=> alpha-Carotene (R06962, EC 5.5.1.19). Catalysed by lycopene beta-cyclase: SPRI_1989.
- 1,6-Anhydro-N-acetyl-beta-muramate <=> N-Acetylmuramic acid 6-phosphate. ATP + 1,6-Anhydro-N-acetyl-beta-muramate + H2O <=> ADP + N-Acetylmuramic acid 6-phosphate (R12755, EC 2.7.1.170). Catalysed by anhydro-N-acetylmuramic acid kinase: SPRI_1100.
- Prephenate <=> 3-(4-Hydroxyphenyl)pyruvate. Prephenate + NAD+ <=> 3-(4-Hydroxyphenyl)pyruvate + CO2 + NADH + H+ (R01728, EC 1.3.1.12). Catalysed by prephenate dehydrogenase: SPRI_5765.
- Benzaldehyde <=> Benzoate. Benzaldehyde + NAD+ + H2O <=> Benzoate + NADH + H+ (R01419, EC 1.2.1.28). Catalysed by benzaldehyde dehydrogenase (NAD): SPRI_3478.
- Pectin <=> Pectate. Pectin + n H2O <=> n Methanol + Pectate (R02362, EC 3.1.1.11). Catalysed by pectinesterase: SPRI_0876, SPRI_1529.
- Malonyl-CoA <=> 6-Methylsalicylate. Acetyl-CoA + 3 Malonyl-CoA + NADPH + H+ <=> 6-Methylsalicylate + 4 CoA + 3 CO2 + NADP+ + H2O (R07253, EC 2.3.1.165). Catalysed by 6-methylsalicylic acid synthase: SPRI_0139, SPRI_7214.
- L-Ornithine <=> D-Ornithine (R00672, EC 5.1.1.10). Catalysed by amino-acid racemase: SPRI_4483.
- L-Arogenate <=> L-Phenylalanine. L-Arogenate <=> L-Phenylalanine + H2O + CO2 (R00691, EC 4.2.1.51). Catalysed by prephenate dehydratase: SPRI_3862.
- N-Acetyl-D-mannosamine <=> N-Acetylneuraminate. N-Acetylneuraminate + Orthophosphate <=> N-Acetyl-D-mannosamine + Phosphoenolpyruvate + H2O (R01804, EC 2.5.1.56). Catalysed by N-acetylneuraminate synthase: SPRI_2992.
- L-Glutamate 5-semialdehyde <=> L-Glutamate. L-Glutamate 5-semialdehyde + NADP+ + H2O <=> L-Glutamate + NADPH + H+ (R13148, EC 1.2.1.88). Catalysed by 1-pyrroline-5-carboxylate dehydrogenase: SPRI_2348.
- O-Acetyl-L-serine + Hydrogen sulfide <=> L-Cysteine. O-Acetyl-L-serine + Hydrogen sulfide <=> L-Cysteine + Acetate (R00897, EC 2.5.1.47). Catalysed by cysteine synthase: SPRI_6448.
- Betaine aldehyde <=> Betaine. Betaine aldehyde + NAD+ + H2O <=> Betaine + NADH + 2 H+ (R02565, EC 1.2.1.8). Catalysed by betaine-aldehyde dehydrogenase: SPRI_2218, SPRI_2229, SPRI_3059.
- Betaine aldehyde <=> Betaine. Betaine aldehyde + NADP+ + H2O <=> Betaine + NADPH + 2 H+ (R02566, EC 1.2.1.8). Catalysed by betaine-aldehyde dehydrogenase: SPRI_2218, SPRI_2229, SPRI_3059.
- Starch <=> D-Glucose 1-phosphate. Starch + Orthophosphate <=> Amylose + D-Glucose 1-phosphate (R02111, EC 2.4.1.1). Catalysed by glycogen phosphorylase: SPRI_2441; 4-alpha-glucanotransferase: SPRI_4864.
- Hexadecanoic acid <=> Palmitoyl-CoA. ATP + Hexadecanoic acid + CoA <=> AMP + Palmitoyl-CoA + Diphosphate (R01280, EC 6.2.1.3). Catalysed by long-chain-fatty-acid---CoA ligase: SPRI_0203, SPRI_0801, SPRI_1273, SPRI_3293, SPRI_4339, SPRI_4962, SPRI_5368, SPRI_5852, SPRI_6937, SPRI_7150.
- Ubiquinone + NADH + H+ => Ubiquinol + NAD+. Ubiquinone + NADH + H+ + 4 H+ <=> Ubiquinol + NAD+ + 4 H+ (R11945, EC 7.1.1.2). Catalysed by NADH-quinone oxidoreductase subunit A: SPRI_3239, SPRI_3275; NADH-quinone oxidoreductase subunit B: SPRI_3238, SPRI_3274; NADH-quinone oxidoreductase subunit C: SPRI_3237, SPRI_3273; NADH-quinone oxidoreductase subunit D: SPRI_3272, SPRI_3411; NADH-quinone oxidoreductase subunit E: SPRI_3271; NADH-quinone oxidoreductase subunit F: SPRI_1260, SPRI_3270; NADH-quinone oxidoreductase subunit G: SPRI_3269; NADH-quinone oxidoreductase subunit H: SPRI_3236, SPRI_3268; NADH-quinone oxidoreductase subunit I: SPRI_3235, SPRI_3267; NADH-quinone oxidoreductase subunit J: SPRI_3234, SPRI_3266; NADH-quinone oxidoreductase subunit K: SPRI_3233, SPRI_3265; NADH-quinone oxidoreductase subunit L: SPRI_3232, SPRI_3264; NADH-quinone oxidoreductase subunit M: SPRI_3231, SPRI_3263; NADH-quinone oxidoreductase subunit N: SPRI_3230, SPRI_3262.
- D-Ribose 5-phosphate <=> 5-Phospho-alpha-D-ribose 1-diphosphate. ATP + D-Ribose 5-phosphate <=> AMP + 5-Phospho-alpha-D-ribose 1-diphosphate (R01049, EC 2.7.6.1). Catalysed by ribose-phosphate pyrophosphokinase: SPRI_4419.
- D-Ribose 5-phosphate + D-Glyceraldehyde 3-phosphate + L-Glutamine <=> Pyridoxal phosphate. D-Ribose 5-phosphate + D-Glyceraldehyde 3-phosphate + L-Glutamine <=> Pyridoxal phosphate + L-Glutamate + 3 H2O + Orthophosphate (R10089, EC 4.3.3.6). Catalysed by pyridoxal 5'-phosphate synthase pdxS subunit: SPRI_6040; pyridoxal 5'-phosphate synthase pdxT subunit: SPRI_6041.
- 2-Oxoadipate <=> Glutaryl-CoA. 2-Oxoadipate + CoA + NAD+ <=> Glutaryl-CoA + CO2 + NADH + H+ (R01933, EC 1.2.1.-). Catalysed by dihydrolipoyl dehydrogenase: SPRI_0819, SPRI_1688, SPRI_5319.
- Malonyl-[acyl-carrier protein] + Hexadecanoyl-[acp] <=> 3-Oxostearoyl-[acp]. Hexadecanoyl-[acp] + Malonyl-[acyl-carrier protein] <=> 3-Oxostearoyl-[acp] + Acyl-carrier protein + CO2 (R07762, EC 2.3.1.179). Catalysed by 3-oxoacyl-[acyl-carrier-protein] synthase II: SPRI_0159, SPRI_5069, SPRI_7194.
- 3-Oxostearoyl-[acp] <=> (3R)-3-Hydroxyoctadecanoyl-[acyl-carrier protein]. 3-Oxostearoyl-[acp] + NADPH + H+ <=> (3R)-3-Hydroxyoctadecanoyl-[acyl-carrier protein] + NADP+ (R07763, EC 1.1.1.100). Catalysed by 3-oxoacyl-[acyl-carrier protein] reductase: SPRI_0162, SPRI_0382, SPRI_0401, SPRI_0601, SPRI_1429, SPRI_2145, SPRI_3294, SPRI_5689, SPRI_5709, SPRI_6221, SPRI_6263, SPRI_7191.
- Retinol <=> Retinal. Retinol + NAD+ <=> Retinal + NADH + H+ (R02124, EC 1.1.1.1). Catalysed by S-(hydroxymethyl)glutathione dehydrogenase / alcohol dehydrogenase: SPRI_0413, SPRI_5203, SPRI_5836; alcohol dehydrogenase, propanol-preferring: SPRI_1289.
- CoA <=> Acyl-carrier protein. CoA + Apo-[acyl-carrier protein] <=> Adenosine 3',5'-bisphosphate + Acyl-carrier protein (R01625, EC 2.7.8.7, 2.7.8.-). Catalysed by holo-[acyl-carrier protein] synthase: SPRI_3149; 4'-phosphopantetheinyl transferase: SPRI_0197, SPRI_0290, SPRI_0928, SPRI_3482, SPRI_5662, SPRI_7063, SPRI_7156.
- Hexadecanoyl-[acp] <=> Hexadecenoyl-[acyl-carrier protein]. Hexadecanoyl-[acp] + 2 Reduced ferredoxin + Oxygen + 2 H+ <=> Hexadecenoyl-[acyl-carrier protein] + 2 Oxidized ferredoxin + 2 H2O (R08161, EC 1.14.19.2). Catalysed by acyl-[acyl-carrier protein] desaturase: SPRI_1049.
- Acetoacetyl-CoA <=> Acetoacetate. ATP + Acetoacetate + CoA <=> AMP + Diphosphate + Acetoacetyl-CoA (R01357, EC 6.2.1.16). Catalysed by acetoacetyl-CoA synthetase: SPRI_0808, SPRI_6167.
- Acetoacetyl-CoA <=> (S)-3-Hydroxybutanoyl-CoA. (S)-3-Hydroxybutanoyl-CoA + NADP+ <=> Acetoacetyl-CoA + NADPH + H+ (R01976, EC 1.1.1.157). Catalysed by 3-hydroxybutyryl-CoA dehydrogenase: SPRI_1123, SPRI_1328, SPRI_2509, SPRI_3724, SPRI_5961.
- (S)-3-Hydroxybutanoyl-CoA <=> (R)-3-Hydroxybutanoyl-CoA (R03276, EC 5.1.2.3). Catalysed by 3-hydroxyacyl-CoA dehydrogenase / enoyl-CoA hydratase / 3-hydroxybutyryl-CoA epimerase: SPRI_1036.
- Butanoyl-CoA <=> Crotonoyl-CoA. Butanoyl-CoA + NADP+ <=> Crotonoyl-CoA + NADPH + H+ (R09738, EC 1.3.1.86). Catalysed by crotonyl-CoA reductase: SPRI_1330.
- 3-Oxopropanoate <=> beta-Alanine. beta-Alanine + 2-Oxoglutarate <=> 3-Oxopropanoate + L-Glutamate (R00908, EC 2.6.1.19, 2.6.1.55). Catalysed by 4-aminobutyrate aminotransferase: SPRI_1371; 4-aminobutyrate aminotransferase / (S)-3-amino-2-methylpropionate transaminase / 5-aminovalerate transaminase: SPRI_2209; taurine---2-oxoglutarate transaminase: SPRI_3570.
- Propanoyl-CoA <=> Propanoyl phosphate. Propanoyl-CoA + Orthophosphate <=> Propanoyl phosphate + CoA (R00921, EC 2.3.1.8). Catalysed by phosphate acetyltransferase: SPRI_2466.
- Methylmalonate <=> (R)-Methylmalonyl-CoA. Methylmalonate + CoA + ATP <=> (R)-Methylmalonyl-CoA + AMP + Diphosphate (R03383, EC 6.2.1.-). Catalysed by malonyl-CoA/methylmalonyl-CoA synthetase: SPRI_5055.
- Propanoyl-CoA <=> 2-Methylacetoacetyl-CoA. Propanoyl-CoA + Acetyl-CoA <=> CoA + 2-Methylacetoacetyl-CoA (R00927, EC 2.3.1.16). Catalysed by acetyl-CoA acyltransferase: SPRI_5169, SPRI_5491, SPRI_1792.
- Propanoyl-CoA <=> Enzyme N6-(S-propyldihydrolipoyl)lysine. Propanoyl-CoA + Enzyme N6-(dihydrolipoyl)lysine <=> CoA + Enzyme N6-(S-propyldihydrolipoyl)lysine (R10998, EC 2.3.1.168). Catalysed by 2-oxoisovalerate dehydrogenase E2 component (dihydrolipoyl transacylase): SPRI_3702, SPRI_3719.
- 2-Chloro-3-oxoadipate <=> 2,5-Dichloro-4-oxohex-2-enedioate. 2,5-Dichloro-4-oxohex-2-enedioate + 2 NADH + 2 H+ <=> 2-Chloro-3-oxoadipate + Hydrochloric acid + 2 NAD+ (R06848, EC 1.3.1.32). Catalysed by maleylacetate reductase: SPRI_6546.
- L-Glutamate <=> L-Glutamine. L-Glutamine + H2O <=> L-Glutamate + Ammonia (R00256, EC 3.5.1.2, 6.3.5.5). Catalysed by glutaminase: SPRI_3286; carbamoyl-phosphate synthase large subunit: SPRI_6085; carbamoyl-phosphate synthase small subunit: SPRI_6084; phosphoribosylformylglycinamidine synthase subunit PurQ / glutaminase: SPRI_3931.
- L-Glutamate <=> D-Glutamate (R00260, EC 5.1.1.3). Catalysed by glutamate racemase: SPRI_6458.
- 2-Oxoglutarate <=> L-Glutamate. 2 L-Glutamate + NADP+ <=> L-Glutamine + 2-Oxoglutarate + NADPH + H+ (R00114, EC 1.4.1.13). Catalysed by glutamate synthase (NADPH) large chain: SPRI_5483; glutamate synthase (NADPH) small chain: SPRI_5484, SPRI_5656.
- L-Glutamate <=> (S)-1-Pyrroline-5-carboxylate. (S)-1-Pyrroline-5-carboxylate + NAD+ + 2 H2O <=> L-Glutamate + NADH + H+ (R00707, EC 1.2.1.88). Catalysed by 1-pyrroline-5-carboxylate dehydrogenase: SPRI_2348.
- 2-Oxoglutarate <=> L-Glutamate. L-Glutamate + NAD+ + H2O <=> 2-Oxoglutarate + Ammonia + NADH + H+ (R00243, EC 1.4.1.2). Catalysed by glutamate dehydrogenase: SPRI_4557.
- Glycine + 2-Oxoglutarate <=> Glyoxylate + L-Glutamate. Glycine + H2O + Oxygen <=> Glyoxylate + Ammonia + Hydrogen peroxide (R00366, EC 1.4.3.3). Catalysed by D-amino-acid oxidase: SPRI_1011.
- Glyoxylate <=> 2-Hydroxy-3-oxopropanoate. 2 Glyoxylate <=> 2-Hydroxy-3-oxopropanoate + CO2 (R00013, EC 4.1.1.47). Catalysed by tartronate-semialdehyde synthase: SPRI_1575.
- (4R)-4-Hydroxy-2-oxoglutarate <=> L-erythro-4-Hydroxyglutamate. L-erythro-4-Hydroxyglutamate + 2-Oxoglutarate <=> (4R)-4-Hydroxy-2-oxoglutarate + L-Glutamate (R05052, EC 2.6.1.1). Catalysed by aspartate aminotransferase: SPRI_3209.
- L-erythro-4-Hydroxyglutamate <=> L-1-Pyrroline-3-hydroxy-5-carboxylate. L-1-Pyrroline-3-hydroxy-5-carboxylate + NAD+ + 2 H2O <=> L-erythro-4-Hydroxyglutamate + NADH + H+ (R04444, EC 1.2.1.88). Catalysed by 1-pyrroline-5-carboxylate dehydrogenase: SPRI_2348.
- L-erythro-4-Hydroxyglutamate <=> L-1-Pyrroline-3-hydroxy-5-carboxylate. L-1-Pyrroline-3-hydroxy-5-carboxylate + NADP+ + 2 H2O <=> L-erythro-4-Hydroxyglutamate + NADPH + H+ (R04445, EC 1.2.1.88). Catalysed by 1-pyrroline-5-carboxylate dehydrogenase: SPRI_2348.
- L-erythro-4-Hydroxyglutamate <=> L-4-Hydroxyglutamate semialdehyde. L-erythro-4-Hydroxyglutamate + NADH + H+ <=> L-4-Hydroxyglutamate semialdehyde + NAD+ + H2O (R05051, EC 1.2.1.88). Catalysed by 1-pyrroline-5-carboxylate dehydrogenase: SPRI_2348.
- Glyoxylate <=> Glycolate. Glycolate + Acceptor <=> Glyoxylate + Reduced acceptor (R00476, EC 1.1.99.14). Catalysed by glycolate dehydrogenase FAD-linked subunit: SPRI_4625.
- Hydroxypyruvate <=> 2-Hydroxy-3-oxopropanoate (R01394, EC 5.3.1.22). Catalysed by hydroxypyruvate isomerase: SPRI_1571.
- Glycine <=> L-2-Amino-3-oxobutanoic acid. Acetyl-CoA + Glycine <=> CoA + L-2-Amino-3-oxobutanoic acid (R00371, EC 2.3.1.29). Catalysed by glycine C-acetyltransferase: SPRI_0456.
- Glycine <=> L-Threonine. L-Threonine <=> Glycine + Acetaldehyde (R00751, EC 4.1.2.48). Catalysed by threonine aldolase: SPRI_6400.
- L-Threonine <=> L-2-Amino-3-oxobutanoic acid. L-Threonine + NAD+ <=> L-2-Amino-3-oxobutanoic acid + NADH + H+ (R01465, EC 1.1.1.103). Catalysed by threonine 3-dehydrogenase: SPRI_0457.
- Acetate <=> Acetyl-CoA. ATP + Acetate + CoA <=> ADP + Acetyl-CoA + Orthophosphate (R00229, EC 6.2.1.13). Catalysed by acetate---CoA ligase (ADP-forming): SPRI_4258.
- Acetate <=> Acetyl adenylate. ATP + Acetate <=> Diphosphate + Acetyl adenylate (R00316, EC 6.2.1.1). Catalysed by acetyl-CoA synthetase: SPRI_1579, SPRI_3529.
- Acetyl adenylate <=> Acetyl-CoA. Acetyl adenylate + CoA <=> AMP + Acetyl-CoA (R00236, EC 6.2.1.1). Catalysed by acetyl-CoA synthetase: SPRI_1579, SPRI_3529.
- Acetaldehyde <=> Acetate. Acetaldehyde + NAD+ + H2O <=> Acetate + NADH + H+ (R00710, EC 1.2.1.3). Catalysed by aldehyde dehydrogenase (NAD+): SPRI_0414, SPRI_2965, SPRI_3441, SPRI_5176, SPRI_5835, SPRI_6474.
- Acetaldehyde <=> Acetate. Acetaldehyde + NADP+ + H2O <=> Acetate + NADPH + H+ (R00711, EC 1.2.1.-). Catalysed by aldehyde dehydrogenase: SPRI_2563.
- Acetyl phosphate <=> Acetate. Acetyl phosphate + H2O <=> Acetate + Orthophosphate (R00317, EC 3.6.1.7). Catalysed by acylphosphatase: SPRI_2278.
- Pyruvate <=> (R)-Lactate. (R)-Lactate + NAD+ <=> Pyruvate + NADH + H+ (R00704, EC 1.1.1.28). Catalysed by D-lactate dehydrogenase: SPRI_5381.
- Pyruvate <=> L-Cysteine. L-Cysteine + H2O <=> Hydrogen sulfide + Pyruvate + Ammonia (R00782, EC 4.4.1.1, 4.4.1.13, 4.4.1.28). Catalysed by cystathionine gamma-lyase: SPRI_3832; cysteine-S-conjugate beta-lyase: SPRI_3595; L-cysteine desulfidase: SPRI_6448.
- L-Cystine <=> Thiocysteine. L-Cystine + H2O <=> Pyruvate + Ammonia + Thiocysteine (R02408, EC 4.4.1.1, 4.4.1.13). Catalysed by cystathionine gamma-lyase: SPRI_3832; cysteine-S-conjugate beta-lyase: SPRI_3595.
- L-Cysteate <=> 3-Sulfopyruvate. L-Cysteate + 2-Oxoglutarate <=> 3-Sulfopyruvate + L-Glutamate (R02433, EC 2.6.1.1). Catalysed by aspartate aminotransferase: SPRI_3209.
- D-Alanine <=> D-Alanyl-D-alanine. ATP + 2 D-Alanine <=> ADP + Orthophosphate + D-Alanyl-D-alanine (R01150, EC 6.3.2.4). Catalysed by D-alanine-D-alanine ligase: SPRI_2298.
- Pyruvate <=> Mercaptopyruvate. Mercaptopyruvate + Thioredoxin <=> Hydrogen sulfide + Pyruvate + Thioredoxin disulfide (R03105, EC 2.8.1.2). Catalysed by thiosulfate/3-mercaptopyruvate sulfurtransferase: SPRI_2051, SPRI_4018.
- L-Cysteine <=> D-Cysteine (R00903, EC 5.1.1.10). Catalysed by amino-acid racemase: SPRI_4483.
- Pyruvate <=> Acetate. Pyruvate + Ubiquinone + H2O <=> Acetate + Ubiquinol + CO2 (R03145, EC 1.2.5.1). Catalysed by pyruvate dehydrogenase (quinone): SPRI_1619, SPRI_6631.
- 3-Sulfinylpyruvate <=> 3-Sulfino-L-alanine. 3-Sulfino-L-alanine + 2-Oxoglutarate <=> 3-Sulfinylpyruvate + L-Glutamate (R02619, EC 2.6.1.1). Catalysed by aspartate aminotransferase: SPRI_3209.
- L-Cysteine + [Enzyme]-cysteine <=> [Enzyme]-S-sulfanylcysteine. [Enzyme]-cysteine + L-Cysteine <=> [Enzyme]-S-sulfanylcysteine + L-Alanine (R07460, EC 2.8.1.7). Catalysed by cysteine desulfurase: SPRI_2388, SPRI_5342.
- 3-Sulfino-L-alanine <=> Hypotaurine. 3-Sulfino-L-alanine <=> Hypotaurine + CO2 (R02466, EC 4.1.1.15). Catalysed by glutamate decarboxylase: SPRI_3436.
- Taurine <=> L-Cysteate. L-Cysteate <=> Taurine + CO2 (R01682, EC 4.1.1.15). Catalysed by glutamate decarboxylase: SPRI_3436.
- Taurine <=> Sulfoacetaldehyde. Taurine + 2-Oxoglutarate <=> Sulfoacetaldehyde + L-Glutamate (R01684, EC 2.6.1.55). Catalysed by taurine---2-oxoglutarate transaminase: SPRI_3570.
- Mercaptopyruvate <=> L-Cysteine. L-Cysteine + 2-Oxoglutarate <=> Mercaptopyruvate + Glutamate (R00896, EC 2.6.1.1). Catalysed by aspartate aminotransferase: SPRI_3209.
- Phosphoenolpyruvate <=> Pyruvate. Nucleoside triphosphate + Pyruvate <=> NDP + Phosphoenolpyruvate (R02320, EC 2.7.1.40). Catalysed by pyruvate kinase: SPRI_2468, SPRI_5515.
- Phosphoenolpyruvate <=> Enolpyruvoyl-2-diphospho-5'-guanosine. Phosphoenolpyruvate + GTP <=> Enolpyruvoyl-2-diphospho-5'-guanosine + Diphosphate (R12646, EC 2.7.7.105). Catalysed by 2-phospho-L-lactate/phosphoenolpyruvate guanylyltransferase: SPRI_2301.
- Enolpyruvoyl-2-diphospho-5'-guanosine <=> Dehydro coenzyme F420-0. Enolpyruvoyl-2-diphospho-5'-guanosine + 7,8-Didemethyl-8-hydroxy-5-deazariboflavin <=> GMP + Dehydro coenzyme F420-0 (R12648, EC 2.7.8.28). Catalysed by LPPG:FO 2-phospho-L-lactate transferase: SPRI_4521.
- Dehydro coenzyme F420-0 <=> Coenzyme F420-0. Coenzyme F420-0 + FMN <=> Dehydro coenzyme F420-0 + Reduced FMN (R12720, EC 1.3.8.17). Catalysed by dehydro coenzyme F420 reductase / coenzyme F420-0:L-glutamate ligase / coenzyme F420-1:gamma-L-glutamate ligase: SPRI_4520.
- Oxaloacetate <=> L-Aspartate. L-Aspartate + H2O + Oxygen <=> Oxaloacetate + Ammonia + Hydrogen peroxide (R00357, EC 1.4.3.16). Catalysed by L-aspartate oxidase: SPRI_3402.
- 2-Oxoglutarate <=> Succinyl-CoA. 2-Oxoglutarate + CoA + NAD+ <=> Succinyl-CoA + CO2 + NADH + H+ (R08549, EC 1.2.1.105). Catalysed by dihydrolipoyl dehydrogenase: SPRI_0819, SPRI_1688, SPRI_5319; multifunctional 2-oxoglutarate metabolism enzyme: SPRI_2599.
- D-Glutamate <=> D-Glutamine. D-Glutamine + H2O <=> D-Glutamate + Ammonia (R01579, EC 3.5.1.2). Catalysed by glutaminase: SPRI_3286; phosphoribosylformylglycinamidine synthase subunit PurQ / glutaminase: SPRI_3931.
- L-Glutamine <=> D-Glutamine (R00579, EC 5.1.1.10). Catalysed by amino-acid racemase: SPRI_4483.
- (3S)-Citramalyl-CoA <=> (S)-2-Methylmalate. Succinyl-CoA + (S)-2-Methylmalate <=> Succinate + (3S)-Citramalyl-CoA (R03154, EC 2.8.3.22). Catalysed by itaconate CoA-transferase: SPRI_5820.
- trans,trans-Farnesyl diphosphate <=> (1E,4S,5E,7R)-Germacra-1(10),5-dien-11-ol. trans,trans-Farnesyl diphosphate + H2O <=> (1E,4S,5E,7R)-Germacra-1(10),5-dien-11-ol + Diphosphate (R07647, EC 4.2.3.22). Catalysed by germacradienol/geosmin synthase: SPRI_6965.
- 5'-Methylthioadenosine <=> 5'-S-Methyl-5'-thioinosine. 5'-Methylthioadenosine + H2O <=> 5'-S-Methyl-5'-thioinosine + Ammonia (R09660, EC 3.5.4.31). Catalysed by 5-methylthioadenosine/S-adenosylhomocysteine deaminase: SPRI_5550.
